One subsystem of RECON1 (zakandrewking/Theseus), a genome-scale metabolic model of Homo sapiens: 5 reactions and 11 genes.

- S-Adenosyl-L-homocysteine + H2O <-> Adenosine + L-Homocysteine in the cytosol. adenosylhomocysteinase, encoded by AHCY or AHCYL1 or AHCYL1.
- L-Homocysteine + L-Serine -> L-Cystathionine + H2O in the cytosol. cystathionine beta-synthase (EC 4.2.1.22), encoded by CBS.
- 5-Methyltetrahydrofolate + L-Homocysteine -> H+ + L-Methionine + 5,6,7,8-Tetrahydrofolate in the cytosol. methionine synthase (EC 2.1.1.13), encoded by MTR.
- ATP + H2O + L-Methionine -> S-Adenosyl-L-methionine + Phosphate + Diphosphate in the cytosol. methionine adenosyltransferase (EC 2.5.1.6), encoded by MAT1A or (MAT2B and MAT2A) or (MAT2B and MAT2A).
- S-Adenosyl-L-methionine + DNA -> S-Adenosyl-L-homocysteine + DNA 5-methylcytosine + H+ in the nucleus. DNA (cytosine-5-)-methyltransferase, nucleus (EC 2.1.1.37), encoded by DNMT1 or TRDMT1 or TRDMT1 or TRDMT1 or TRDMT1 or TRDMT1 or TRDMT1 or DNMT3A or DNMT3A or DNMT3A or DNMT3A or DNMT3B or DNMT3B or DNMT3B or DNMT3B.

Genes: AHCY, AHCYL1, CBS, DNMT1, TRDMT1, DNMT3A, DNMT3B, MAT1A, MAT2B, MAT2A, MTR

Subsystem: Methionine Metabolism